One subsystem of Limosilactobacillus_ingluviei_MAG_01_testmultiplegenomes (TheMEMOLab/SalmonMicrobialGenomeAtlas_SMGA), a genome-scale metabolic model of Limosilactobacillus ingluviei: 3 reactions and 2 genes.
The model file names no subsystems; reactions are grouped by the subsystem or pathway that their identifiers have in BiGG, VMH, KEGG or MetaCyc, so a group may be only a fragment of its pathway.

- H2O + GTP → H+ + Formate + 2-Amino-4-hydroxy-6-(erythro-1,2,3-trihydroxypropyl)dihydropteridine triphosphate in the cytosol. GTP 7 8 8 9 dihydrolase (EC 3.5.4.16), encoded by Limosilactobacillus_ingluviei_MAG_01__testmultiplegenomes.RAST.CDS.693.
- 1,4-Dihydroxy-2-naphthoate + All-trans-Octaprenyl diphosphate → CO2 + Diphosphate + 2-Demethylmenaquinol 8 in the cytosol. 1 4 dihydroxy 2 naphthoate octaprenyltransferase (EC 2.5.1.74), encoded by unknown gene.
- S-Adenosyl-L-methionine + 2-Demethylmenaquinol 8 ⇌ H+ + S-Adenosyl-L-homocysteine + Menaquinol 8 in the cytosol. ADOMET DMK METHYLTRANSFER RXNc (EC 2.1.1.163), encoded by Limosilactobacillus_ingluviei_MAG_01__testmultiplegenomes.RAST.CDS.1082.

Subsystem: superpathway of chorismate metabolism